One subsystem of output_orthofinder_from_LF82 (PaulineGHG/aucomana), a genome-scale metabolic model of an organism or community that the file does not name: 6 reactions and 7 genes.

reaction | equation | compartment | EC | gene rule | PMID
Carbamoyl-phosphate synthase | 2 ATP + hydrogencarbonate + L-glutamine + H2O → L-glutamate + carbamoyl phosphate + 2 ADP + phosphate + 2 H+ | cytosol | - | (UTI89_C0036) or (UTI89_C0037) | -
Ornithine carbamoyltransferase chain I (EC213 3) | L-ornithine + carbamoyl phosphate ⇌ H+ + L-citrulline + phosphate | cytosol | - | UTI89_C4860 | -
Argininosuccinate synthase | L-aspartate + ATP + L-citrulline → H+ + L-arginino-succinate + diphosphate + AMP | cytosol | - | UTI89_C3604 | -
Argininosuccinate lyase | L-arginino-succinate ⇌ fumarate + L-arginine | cytosol | - | UTI89_C4551 | -
acetylornithine/succinyldiaminopimelate aminotransferase | an [amino-group carrier protein]-C-terminal-γ-(L-ornithyl)-L-glutamate + 2-oxoglutarate ⇌ L-glutamate + an [amino-group carrier protein]-C-terminal-γ-(L-glutamate 5-semialdehyde-2-yl)-L-glutamate | cytosol | - | UTI89_C3862 | -
acetylglutamate kinase | ATP + an [amino-group carrier protein]-C-terminal-γ-(L-glutamyl)-L-glutamate → ADP + an [amino-group carrier protein]-C-terminal-γ-(5-phospho-L-glutamyl)-L-glutamate | cytosol | - | UTI89_C4550 | -

Genes: UTI89_C4551, UTI89_C3604, UTI89_C0036, UTI89_C0037, UTI89_C4860, UTI89_C4550, UTI89_C3862

Subsystem: L-arginine biosynthesis IV (archaebacteria)